KBase model GCF_000017005.1: Lysine biosynthesis
Organism: Streptococcus gordonii str. Challis substr. CH1
9 reactions and 4 genes.
The model file names no subsystems; reactions are grouped by the subsystem or pathway that their identifiers have in BiGG, VMH, KEGG or MetaCyc, so a group may be only a fragment of its pathway.

1. Acetyl-L,L-diaminopimelate aminotransferase, EC 2.6.1.-
   2-Oxoglutarate + N-acetyl-LL-2,6-diaminopimelate <-> L-Glutamate + L-2-Acetamido-6-oxopimelate  (cytosol)
   Genes: SGO_RS00145

2. Acetyl-CoA:L-2,3,4,5-tetrahydrodipicolinate N2-acetyltransferase, EC 2.3.1.89
   H2O + Acetyl-CoA + tetrahydrodipicolinate <-> CoA + L-2-Acetamido-6-oxopimelate  (cytosol)
   Genes: SGO_RS00780

3. N6-Acetyl-LL-2,6-diaminoheptanedioate amidohydrolase, EC 3.5.1.47
   H2O + N-acetyl-LL-2,6-diaminopimelate <-> Acetate + LL-2,6-Diaminopimelate  (cytosol)
   Genes: SGO_RS00785

4. LL-2,6-Diaminoheptanedioate 2-epimerase, EC 5.1.1.7
   LL-2,6-Diaminopimelate -> meso-2,6-Diaminopimelate  (cytosol)

5. meso-2,6-diaminoheptanedioate carboxy-lyase (L-lysine-forming), EC 4.1.1.20
   H+ + meso-2,6-Diaminopimelate -> CO2 + L-Lysine  (cytosol)
   Genes: SGO_RS08230

6. UDP-N-acetylmuramoyl-L-alanyl-D-glutamate:(L)-meso-2,6-diaminoheptanedioate gamma-ligase (ADP-forming), EC 6.3.2.13
   ATP + meso-2,6-Diaminopimelate + UDP-N-acetylmuramoyl-L-alanyl-D-glutamate -> ADP + Phosphate + H+ + UDP-N-acetylmuramoyl-L-alanyl-D-gamma-glutamyl-meso-2-6-diaminopimelate  (cytosol)

7. UDP-N-acetylmuramoyl-L-alanyl-D-glutamyl-meso-2,6-diaminoheptanedioate:D-alanyl-D-alanine ligase(ADP-forming), EC 6.3.2.10, 6.3.2.15
   ATP + Ala-Ala + UDP-N-acetylmuramoyl-L-alanyl-D-gamma-glutamyl-meso-2-6-diaminopimelate -> ADP + Phosphate + H+ + UDP-N-acetylmuramoyl-L-alanyl-D-glutamyl-6-carboxy-L-lysyl-D-alanyl- D-alanine  (cytosol)

8. rxn03012, EC 3.5.99.-
   L-2-Amino-6-oxopimelate -> H2O + H+ + tetrahydrodipicolinate  (cytosol)

9. 2,3,4,5-Tetrahydrodipicolinate:NADP+ oxidoreductase, EC 1.3.1.26
   NADPH + H+ + Dihydrodipicolinate -> NADP + tetrahydrodipicolinate  (cytosol)

Genes: SGO_RS00145, SGO_RS00780, SGO_RS00785, SGO_RS08230